Arginine and proline metabolism in Escherichia coli O18:K1:H7 (strain IHE3034 / ExPEC)
Subsystem of Path2Models BMID000000142367, a genome-scale metabolic model of Escherichia coli O18:K1:H7 (strain IHE3034 / ExPEC). It holds 54 reactions and 88 genes.
The model assigns no subsystems; reactions are grouped by the KEGG pathway of their KEGG reaction, so a group may be only a fragment of its pathway. Arrows are two-way because the pipeline did not curate directions.

- H(+) + L-glutamine zwitterion + ADP + phosphate <=> NH4(+) + ATP + L-glutamate in the intracellular. L-Glutamate:ammonia ligase (ADP-forming) (EC 6.3.1.2), encoded by ECOK1_4341 or ECOK1_0469 or ECOK1_1671 or MetaCyc_GI9T_4339_MONOMER.
- H2O + NADP(+) + L-glutamate <=> H(+) + NH4(+) + 2-oxoglutarate + NADPH in the intracellular. L-Glutamate:NADP+ oxidoreductase (deaminating) (EC 1.4.1.13, 1.4.1.2, 1.4.1.3, 1.4.1.4), encoded by ECOK1_1881 or ECOK1_3633 or ECOK1_3634 or MetaCyc_GI9T_1881_MONOMER or MetaCyc_GI9T_3631_MONOMER or MetaCyc_GI9T_3632_MONOMER.
- 2-oxoglutarate + N(2)-acetyl-L-ornithine zwitterion <=> 2-acetamido-5-oxopentanoate + L-glutamate in the intracellular. N2-Acetyl-L-ornithine:2-oxoglutarate aminotransferase (EC 2.6.1.11), encoded by ECOK1_3779 or MetaCyc_GI9T_3777_MONOMER.
- H(+) + N-acetyl-L-gamma-glutamyl phosphate(3-) + NADPH <=> 2-acetamido-5-oxopentanoate + NADP(+) + phosphate in the intracellular. N-acetyl-L-glutamate-5-semialdehyde:NADP+ 5-oxidoreductase (phosphrylating) (EC 1.2.1.38), encoded by ECOK1_4430 or MetaCyc_GI9T_4428_MONOMER.
- 2 H2O + (S)-1-pyrroline-5-carboxylate + NADP(+) <=> H(+) + NADPH + L-glutamate in the intracellular. (S)-1-pyrroline-5-carboxylate:NADP+ oxidoreductase (EC 1.5.1.12), encoded by ECOK1_1066.
- H2O + L-glutamine zwitterion <=> NH4(+) + L-glutamate in the intracellular. L-Glutamine amidohydrolase (EC 1.4.1.13, 1.4.7.1, 3.5.1.2, 3.5.1.38, 4.3.3.6, 6.3.5.4, 6.3.5.5), encoded by ECOK1_0469 or ECOK1_1671 or ECOK1_4341 or MetaCyc_GI9T_469_MONOMER or MetaCyc_GI9T_30_MONOMER or MetaCyc_GI9T_31_MONOMER or MetaCyc_GI9T_674_MONOMER or MetaCyc_GI9T_1671_MONOMER or MetaCyc_GI9T_3631_MONOMER or MetaCyc_GI9T_3632_MONOMER.
- 2 H2O + (S)-1-pyrroline-5-carboxylate + NAD(+) <=> H(+) + NADH(2-) + L-glutamate in the intracellular. (S)-1-pyrroline-5-carboxylate:NAD+ oxidoreductase (EC 1.5.1.-, 1.5.1.12), encoded by ECOK1_1066.
- H(+) + CoA + N-acetyl-L-glutamate(2-) <=> acetyl-CoA(4-) + L-glutamate in the intracellular. acetyl-CoA:L-glutamate N-acetyltransferase (EC 2.1.4.1, 2.3.1.1), encoded by ECOK1_3222 or MetaCyc_GI9T_3220_MONOMER.
- H(+) + N-acetylputrescinium + CoA <=> putrescine + acetyl-CoA(4-) in the intracellular. acetyl-CoA:putrescine N-acetyltransferase (EC 2.3.1.57), encoded by ECOK1_1701.
- H(+) + spermidine(3+) + 5'-S-methyl-5'-thioadenosine <=> putrescine + S-adenosylmethioninaminium in the intracellular. S-adenosylmethioninamine:putrescine 3-aminopropyltransferase (EC 2.5.1.16), encoded by ECOK1_0123 or MetaCyc_GI9T_123_MONOMER.
- H(+) + S-adenosyl-L-methionine <=> CO(2) + S-adenosylmethioninaminium in the intracellular. S-adenosyl-L-methionine carboxy-lyase [(5-deoxy-5-adenosyl)(3-aminopropyl)methylsulfonium-forming] (EC 4.1.1.50), encoded by ECOK1_0122 or MetaCyc_GI9T_122_MONOMER.
- H(+) + 5'-S-methyl-5'-thioadenosine + spermine(4+) <=> spermidine(3+) + S-adenosylmethioninaminium in the intracellular. S-adenosylmethioninamine:spermidine 3-aminopropyltransferase (EC 2.5.1.16, 2.5.1.22), encoded by ECOK1_0123.
- 2 H(+) + carbamoyl phosphate(2-) + ADP <=> CO(2) + NH4(+) + ATP in the intracellular. ATP:carbamate phosphotransferase (EC 2.7.2.2), encoded by ECOK1_0316 or ECOK1_0503 or ECOK1_3260 or ECOK1_4289 or ECOK1_4767 or MetaCyc_GI9T_316_MONOMER or MetaCyc_GI9T_4287_MONOMER or MetaCyc_GI9T_503_MONOMER or MetaCyc_GI9T_3258_MONOMER or MetaCyc_GI9T_4765_MONOMER.
- H(+) + L-argininium(1+) <=> CO(2) + agmatinium(2+) in the intracellular. L-arginine carboxy-lyase (agmatine-forming) (EC 4.1.1.19), encoded by ECOK1_3327 or MetaCyc_GI9T_3325_MONOMER.
- H2O + agmatinium(2+) <=> urea + putrescine in the intracellular. Agmatine amidinohydrolase (EC 3.5.3.11), encoded by ECOK1_3325 or MetaCyc_GI9T_3323_MONOMER.
- H(+) + L-ornithinium(1+) <=> putrescine + CO(2) in the intracellular. L-ornithine carboxy-lyase (putrescine-forming) (EC 4.1.1.17), encoded by ECOK1_0701 or ECOK1_3354 or MetaCyc_GI9T_701_MONOMER or MetaCyc_GI9T_3352_MONOMER.
- 2 H(+) + N(2)-(3-carboxylatopropionyl)-L-arginine(1-) + 2 H2O <=> N(2)-succinyl-L-ornithinate(1-) + CO(2) + 2 NH4(+) in the intracellular. N2-succinyl-L-arginine iminohydrolase (decarboxylating) (EC 2.6.1.69, 3.5.3.23), encoded by ECOK1_1865 or MetaCyc_GI9T_1865_MONOMER.
- 3 H(+) + carbamoyl phosphate(2-) + 2 ADP + phosphate <=> CO(2) + NH4(+) + H2O + 2 ATP in the intracellular. Carbon-dioxide:ammonia ligase (ADP-forming,carbamate-phosphorylating) (EC 6.3.4.16), encoded by ECOK1_0316 or ECOK1_0503 or ECOK1_3260 or ECOK1_4289 or ECOK1_4767.
- 3 H(+) + urea-1-carboxylate + H2O <=> 2 CO(2) + 2 NH4(+) in the intracellular. urea-1-carboxylate amidohydrolase (EC 3.5.1.54), encoded by MetaCyc_GI9T_714_MONOMER or MetaCyc_GI9T_715_MONOMER.
- H2O + 4-guanidiniumylbutanamide(1+) <=> 4-guanidinobutanoic acid zwitterion + NH4(+) in the intracellular. 4-Guanidinobutanamide amidohydrolase (EC 3.5.1.4), encoded by ECOK1_2175 or MetaCyc_GI9T_2175_MONOMER.
- H2O + L-argininium(1+) <=> NH4(+) + L-citrulline zwitterion in the intracellular. L-Arginine iminohydrolase (EC 3.5.3.15, 3.5.3.6), encoded by ECOK1_4768 or MetaCyc_GI9T_4766_MONOMER.
- H(+) + diphosphate(3-) + AMP + (N(omega)-L-arginino)succinate(1-) <=> L-citrulline zwitterion + ATP + L-aspartate(1-) in the intracellular. L-Citrulline:L-aspartate ligase (AMP-forming) (EC 6.3.4.5), encoded by ECOK1_3593 or MetaCyc_GI9T_3591_MONOMER.
- H(+) + L-citrulline zwitterion + phosphate <=> L-ornithinium(1+) + carbamoyl phosphate(2-) in the intracellular. Carbamoyl-phosphate:L-ornithine carbamoyltransferase (EC 2.1.3.3), encoded by ECOK1_4766 or ECOK1_4771 or MetaCyc_GI9T_3254_MONOMER or MetaCyc_GI9T_4764_MONOMER or MetaCyc_GI9T_4769_MONOMER.
- H2O + N(2)-acetyl-L-ornithine zwitterion <=> L-ornithinium(1+) + acetate in the intracellular. N2-Acetyl-L-ornithine amidohydrolase (EC 3.5.1.14, 3.5.1.16), encoded by ECOK1_4429 or MetaCyc_GI9T_4427_MONOMER.
- L-ornithinium(1+) + N-acetyl-L-glutamate(2-) <=> N(2)-acetyl-L-ornithine zwitterion + L-glutamate in the intracellular. N2-Acetyl-L-ornithine:L-glutamate N-acetyltransferase (EC 2.3.1.35), encoded by ECOK1_4429.
- N(2)-succinyl-L-ornithinate(1-) + 2-oxoglutarate <=> N-succinyl-L-glutamic 5-semialdehyde(2-) + L-glutamate in the intracellular. N2-succinyl-L-ornithine:2-oxoglutarate 5-aminotransferase (EC 2.6.1.81), encoded by ECOK1_1868 or MetaCyc_GI9T_1868_MONOMER.
- succinate(2-) + L-glutamate <=> N-(3-carboxylatopropanoyl)-L-glutamate(3-) + H2O in the intracellular. N-succinyl-L-glutamate amidohydrolase (EC 3.5.1.96), encoded by ECOK1_1864 or MetaCyc_GI9T_1864_MONOMER.
- 2 H(+) + NADH(2-) + N-(3-carboxylatopropanoyl)-L-glutamate(3-) <=> N-succinyl-L-glutamic 5-semialdehyde(2-) + H2O + NAD(+) in the intracellular. N-succinyl-L-glutamate 5-semialdehyde:NAD+ oxidoreductase (EC 1.2.1.71), encoded by ECOK1_1866 or MetaCyc_GI9T_4030_MONOMER or MetaCyc_GI9T_1866_MONOMER.
- H(+) + H(+) + NADH(2-) + (S)-1-pyrroline-5-carboxylate <=> L-proline + NAD(+) in the intracellular. L-Proline:NAD+ 5-oxidoreductase (EC 1.5.1.2, 1.5.99.8), encoded by ECOK1_0365 or ECOK1_1066.
- H(+) + H(+) + NADH(2-) + 1-pyrroline-3-hydroxy-5-carboxylate <=> NAD(+) + trans-4-hydroxy-L-proline zwitterion in the intracellular. trans-4-Hydroxy-L-proline:NAD+ 5-oxidoreductase (EC 1.5.1.12, 1.5.1.2), encoded by ECOK1_0365.
- H(+) + H(+) + NADPH + 1-pyrroline-3-hydroxy-5-carboxylate <=> NADP(+) + trans-4-hydroxy-L-proline zwitterion in the intracellular. trans-4-Hydroxy-L-proline:NADP+ 5-oxidoreductase (EC 1.5.1.12, 1.5.1.2), encoded by ECOK1_0365.
- H(+) + FADH2 + 1-pyrroline-3-hydroxy-5-carboxylate <=> trans-4-hydroxy-L-proline zwitterion + FAD in the intracellular. trans-4-Hydroxy-L-proline:(acceptor) oxidoreductase (EC 1.5.-.-, 1.5.1.12, 1.5.99.8), encoded by ECOK1_0365.
- 2 H(+) + (S)-1-pyrroline-5-carboxylate + NADPH <=> L-proline + NADP(+) in the intracellular. L-Proline:NADP+ 5-oxidoreductase (EC 1.5.1.2), encoded by ECOK1_0365 or ECOK1_1066 or MetaCyc_GI9T_365_MONOMER.
- 2 H2O + NADP(+) + 1-pyrroline-3-hydroxy-5-carboxylate <=> H(+) + 4-hydroxy-L-glutamate(1-) + NADPH in the intracellular. L-1-Pyrroline-3-hydroxy-5-carboxylate:NADP+ oxidoreductase (EC 1.5.1.12), encoded by ECOK1_1066.
- 2 H2O + NAD(+) + 1-pyrroline-3-hydroxy-5-carboxylate <=> H(+) + NADH(2-) + 4-hydroxy-L-glutamate(1-) in the intracellular. L-1-Pyrroline-3-hydroxy-5-carboxylate:NAD+ oxidoreductase (EC 1.5.1.-, 1.5.1.12), encoded by ECOK1_1066.
- H2O + L-4-hydroxyglutamate semialdehyde + NAD(+) <=> 2 H(+) + NADH(2-) + 4-hydroxy-L-glutamate(1-) in the intracellular. L-erythro-4-Hydroxyglutamate:NAD+ oxidoreductase (EC 1.5.1.12, 1.5.99.8), encoded by ECOK1_1066.
- H2O + L-glutamic 5-semialdehyde zwitterion + NAD(+) <=> 2 H(+) + NADH(2-) + L-glutamate in the intracellular. L-Glutamate 5-semialdehyde:NAD+ oxidoreductase (EC 1.5.1.12), encoded by ECOK1_1066.
- ATP + L-glutamate <=> L-gamma-glutamyl phosphate(2-) + ADP in the intracellular. ATP:L-glutamate 5-phosphotransferase (EC 2.7.2.11), encoded by ECOK1_0265 or MetaCyc_GI9T_265_MONOMER.
- H(+) + L-gamma-glutamyl phosphate(2-) + NADPH <=> L-glutamic 5-semialdehyde zwitterion + NADP(+) + phosphate in the intracellular. L-glutamate-5-semialdehyde:NADP+ 5-oxidoreductase (phosphorylating) (EC 1.2.1.41), encoded by ECOK1_0266 or MetaCyc_GI9T_266_MONOMER.
- H(+) + H2O + (S)-1-pyrroline-5-carboxylate <=> L-glutamic 5-semialdehyde zwitterion in the intracellular. R03314, no gene assigned.
- L-ornithinium(1+) + 2-oxoglutarate <=> L-glutamic 5-semialdehyde zwitterion + L-glutamate in the intracellular. L-Ornithine:2-oxo-acid aminotransferase (EC 2.6.1.13), encoded by MetaCyc_GI9T_3503_MONOMER.
- putrescine + 2-oxoglutarate <=> 4-ammoniobutanal + L-glutamate in the intracellular. putrescine:2-oxoglutarate aminotransferase (EC 2.6.1.29, 2.6.1.82), encoded by ECOK1_3505.
- H2O + 4-ammoniobutanal + NAD(+) <=> 2 H(+) + NADH(2-) + 4-aminobutanoate in the intracellular. 4-aminobutanal:NAD+ 1-oxidoreductase (EC 1.2.1.-, 1.2.1.19, 1.2.1.3), encoded by ECOK1_1607 or MetaCyc_GI9T_1606_MONOMER.
- H2O + NAD(+) + L-glutamate <=> H(+) + NADH(2-) + NH4(+) + 2-oxoglutarate in the intracellular. L-glutamate:NAD+ oxidoreductase (deaminating) (EC 1.4.1.2, 1.4.1.3, 1.4.1.4), encoded by ECOK1_1881 or ECOK1_3633 or ECOK1_3634.
- 2 H(+) + NADH(2-) + 4-acetamidobutanoate <=> 4-acetamidobutanal + H2O + NAD(+) in the intracellular. N4-Acetylaminobutanal:NAD+ oxidoreductase (EC 1.2.1.3), encoded by MetaCyc_GI9T_1672_MONOMER or MetaCyc_GI9T_4030_MONOMER.
- H(+) + creatinine + H2O <=> NH4(+) + N-methylhydantoin in the intracellular. Creatinine iminohydrolase (EC 3.5.4.1, 3.5.4.21), encoded by ECOK1_0333.
- 4 H2O + 2 L-citrulline zwitterion + 2 nitric oxide + 3 NADP(+) <=> H(+) + 4 dioxygen + 3 NADPH + 2 L-argininium(1+) in the intracellular. L-Arginine,NADPH:oxygen oxidoreductase (nitric-oxide-forming) (EC 1.14.13.165, 1.14.13.39), encoded by ECOK1_4768.
- L-argininium(1+) + fumarate(2-) <=> (N(omega)-L-arginino)succinate(1-) in the intracellular. 2-(Nomega-L-arginino)succinate arginine-lyase (fumarate-forming) (EC 4.3.2.1), encoded by ECOK1_4432 or MetaCyc_GI9T_4430_MONOMER.
- H(+) + CoA + N(2)-(3-carboxylatopropionyl)-L-arginine(1-) <=> L-argininium(1+) + succinyl-CoA(5-) in the intracellular. succinyl-CoA:L-arginine N2-succinyltransferase (EC 2.3.1.109), encoded by ECOK1_1867.
- H(+) + AH2 + (S)-1-pyrroline-5-carboxylate <=> L-proline + an oxidized electron acceptor in the intracellular. L-proline:(acceptor) oxidoreductase (EC 1.5.99.8), encoded by ECOK1_1066 or ECOK1_0365 or MetaCyc_GI9T_1066_MONOMER.
- H2O + N-acetyl-L-citrullinate <=> L-citrulline zwitterion + acetate in the intracellular. N-acetyl-L-citrulline amidohydrolase (EC 3.5.1.16, 3.5.1.-), encoded by ECOK1_4429 or MetaCyc_GI9T_4427_MONOMER.
- putrescine + acetate <=> N-acetylputrescinium + H2O in the intracellular. N-Acetylputrescine acetylhydrolase (EC 3.5.1.62), encoded by ECOK1_1701.
- ATP + N-acetyl-L-glutamate(2-) <=> N-acetyl-L-gamma-glutamyl phosphate(3-) + ADP in the intracellular. ATP:N-acetyl-L-glutamate 5-phosphotransferase (EC 2.7.2.8), encoded by ECOK1_4431 or MetaCyc_GI9T_4429_MONOMER.
- pyruvate + glyoxylate <=> D-4-hydroxy-2-oxoglutarate in the intracellular. D-4-Hydroxy-2-oxoglutarate glyoxylate-lyase (EC 4.1.1.3, 4.1.2.14, 4.1.3.16), encoded by ECOK1_1968.

Genes: ECOK1_0316, ECOK1_0503, ECOK1_3260, ECOK1_4289, ECOK1_4767, MetaCyc_GI9T_316_MONOMER, MetaCyc_GI9T_4287_MONOMER, MetaCyc_GI9T_503_MONOMER, MetaCyc_GI9T_3258_MONOMER, MetaCyc_GI9T_4765_MONOMER, ECOK1_3593, MetaCyc_GI9T_3591_MONOMER, ECOK1_4432, MetaCyc_GI9T_4430_MONOMER, ECOK1_1881, ECOK1_3633, ECOK1_3634, MetaCyc_GI9T_1881_MONOMER, MetaCyc_GI9T_3631_MONOMER, MetaCyc_GI9T_3632_MONOMER, ECOK1_4341, ECOK1_0469, ECOK1_1671, MetaCyc_GI9T_4339_MONOMER, MetaCyc_GI9T_469_MONOMER, MetaCyc_GI9T_30_MONOMER, MetaCyc_GI9T_31_MONOMER, MetaCyc_GI9T_674_MONOMER, MetaCyc_GI9T_1671_MONOMER, ECOK1_1066, ECOK1_0123, MetaCyc_GI9T_123_MONOMER, ECOK1_0122, MetaCyc_GI9T_122_MONOMER, ECOK1_4766, ECOK1_4771, MetaCyc_GI9T_3254_MONOMER, MetaCyc_GI9T_4764_MONOMER, MetaCyc_GI9T_4769_MONOMER, ECOK1_3222, MetaCyc_GI9T_3220_MONOMER, ECOK1_4431, MetaCyc_GI9T_4429_MONOMER, ECOK1_4430, MetaCyc_GI9T_4428_MONOMER, ECOK1_3779, MetaCyc_GI9T_3777_MONOMER, ECOK1_4429, MetaCyc_GI9T_4427_MONOMER, ECOK1_0365, MetaCyc_GI9T_365_MONOMER, MetaCyc_GI9T_1066_MONOMER, ECOK1_1968, ECOK1_2175, MetaCyc_GI9T_2175_MONOMER, ECOK1_3327, MetaCyc_GI9T_3325_MONOMER, ECOK1_3325, MetaCyc_GI9T_3323_MONOMER, ECOK1_1867, ECOK1_1865, MetaCyc_GI9T_1865_MONOMER, ECOK1_1868, MetaCyc_GI9T_1868_MONOMER, ECOK1_1866, MetaCyc_GI9T_4030_MONOMER, MetaCyc_GI9T_1866_MONOMER, ECOK1_1864, MetaCyc_GI9T_1864_MONOMER, ECOK1_0701, ECOK1_3354, MetaCyc_GI9T_701_MONOMER, MetaCyc_GI9T_3352_MONOMER, ECOK1_0265, MetaCyc_GI9T_265_MONOMER, ECOK1_0266, MetaCyc_GI9T_266_MONOMER, ECOK1_3505, ECOK1_1607, MetaCyc_GI9T_1606_MONOMER, ECOK1_1701, ECOK1_4768, MetaCyc_GI9T_4766_MONOMER, ECOK1_0333, MetaCyc_GI9T_3503_MONOMER, MetaCyc_GI9T_1672_MONOMER, MetaCyc_GI9T_714_MONOMER, MetaCyc_GI9T_715_MONOMER